Cardiolipin Biosynthesis CL(18:4(6Z,9Z,12Z,15Z)/18:4(6Z,9Z,12Z,15Z)/22:6(4Z,7Z,10Z,13Z,16Z,19Z)/18:0) (SMP0706479)

Organism: Rattus norvegicus
Category: Metabolite Pathway / Metabolic

Description
Cardiolipin (CL) is an important component of the inner mitochondrial membrane where it constitutes about 20% of the total lipid composition. It is essential for the optimal function of numerous enzymes that are involved in mitochondrial energy metabolism (Wikipedia). Cardiolipin biosynthesis occurs mainly in the mitochondria, but there also exists an alternative synthesis route for CDP-diacylglycerol that takes place in the endoplasmic reticulum. This second route may supplement this pathway. All membrane-localized enzymes are coloured dark green in the image. First, dihydroxyacetone phosphate (or glycerone phosphate) from glycolysis is used by the cytosolic enzyme glycerol-3-phosphate dehydrogenase [NAD(+)] to synthesize sn-glycerol 3-phosphate. Second, the mitochondrial outer membrane enzyme glycerol-3-phosphate acyltransferase esterifies an acyl-group to the sn-1 position of sn-glycerol 3-phosphate to form 1-acyl-sn-glycerol 3-phosphate (lysophosphatidic acid or LPA). Third, the enzyme 1-acyl-sn-glycerol-3-phosphate acyltransferase converts LPA into phosphatidic acid (PA or 1,2-diacyl-sn-glycerol 3-phosphate) by esterifying an acyl-group to the sn-2 position of the glycerol backbone. PA is then transferred to the inner mitochondrial membrane to continue cardiolipin synthesis. Fourth, magnesium-dependent phosphatidate cytidylyltransferase catalyzes the conversion of PA into CDP-diacylglycerol. Fifth, CDP-diacylglycerol--glycerol-3-phosphate 3-phosphatidyltransferase synthesizes phosphatidylglycerophosphate (PGP). Sixth, phosphatidylglycerophosphatase and protein-tyrosine phosphatase dephosphorylates PGP to form phosphatidylglycerol (PG). Last, cardiolipin synthase catalyzes the synthesis of cardiolipin by transferring a phosphatidyl group from a second CDP-diacylglycerol to PG. It requires a divalent metal cation cofactor.

References
PMID 15057822, PMID 22673903, PMID 15489334, PMID 15632090